Pyrimidine metabolism in Desulfarculus baarsii DSM 2075
Subsystem of KBase model GCF_000143965.1, a genome-scale metabolic model of Desulfarculus baarsii DSM 2075. It holds 29 reactions and 26 genes.
The model file names no subsystems; reactions are grouped by the subsystem or pathway that their identifiers have in BiGG, VMH, KEGG or MetaCyc, so a group may be only a fragment of its pathway.

reaction | equation | compartment | EC | gene rule | PMID
ATP:CMP phosphotransferase | ATP + CMP + H+ <=> ADP + CDP | cytosol | 2.7.4.14, 2.7.4.25 | DEBA_RS07255 and DEBA_RS01585 and DEBA_RS01590 and DEBA_RS13510 and DEBA_RS04215 | -
ATP:CDP phosphotransferase | ATP + CDP <=> ADP + CTP | cytosol | 2.7.4.6 | DEBA_RS12175 | -
2'-Deoxyuridine 5'-triphosphate:oxydized-thioredoxin 2'-oxidoreductase | CTP + trdrd => H2O + dCTP + trdox | cytosol | 1.17.4.2 | DEBA_RS03490 | -
ATP:dCDP phosphotransferase | ATP + dCDP <=> ADP + dCTP | cytosol | 2.7.4.6 | DEBA_RS12175 | -
NADPH:oxidized-thioredoxin oxidoreductase | NADPH + H+ + trdox <=> NADP + trdrd | cytosol | 1.6.4.5, 1.8.1.9 | DEBA_RS09515 and DEBA_RS05675 | -
2'-Deoxyuridine 5'-triphosphate:oxydized-thioredoxin 2'-oxidoreductase | UTP + trdrd => H2O + dUTP + trdox | cytosol | 1.17.4.2 | DEBA_RS03490 | -
ATP:dUDP phosphotransferase | ATP + dUDP <=> ADP + dUTP | cytosol | 2.7.4.6 | DEBA_RS12175 | -
dUTP nucleotidohydrolase | H2O + dUTP => PPi + 2 H+ + dUMP | cytosol | 3.6.1.19, 3.6.1.23 | DEBA_RS04515 | -
2'-Deoxyuridine 5'-monophosphate phosphohydrolase | H2O + dUMP => Phosphate + Deoxyuridine | cytosol | 3.1.3.5 | DEBA_RS02230 | -
deoxyuridine:orthophosphate 2-deoxy-D-ribosyltransferase | Phosphate + Deoxyuridine <=> Uracil + deoxyribose-1-phosphate | cytosol | 2.4.2.1, 2.4.2.23, 2.4.2.3 | DEBA_RS01870 | -
uracil hydro-lyase (adding D-ribose 5-phosphate;pseudouridine-5'-phosphate-forming) | Uracil + ribose-5-phosphate => H2O + Pseudouridine 5'-phosphate | cytosol | 3.2.-.-, 4.2.1.70 | (DEBA_RS04495 and DEBA_RS04115) or DEBA_RS03670 | -
UMP:diphosphate phospho-alpha-D-ribosyltransferase | Uracil + PRPP => PPi + H+ + UMP | cytosol | 2.4.2.9 | DEBA_RS04850 and DEBA_RS09230 | -
ATP:UMP phosphotransferase | ATP + H+ + UMP => ADP + UDP | cytosol | 2.7.4.14, 2.7.4.22, 2.7.4.4 | - | -
UDP-glucose glucophosphohydrolase | 2 H+ + Glucose-1-phosphate + UMP => H2O + UDP-glucose | cytosol | 3.6.1.45, 3.6.1.8, 3.6.1.9 | - | -
5,10-methylenetetrahydrofolate,NADPH:dUMP C-methyltransferase | 5-10-Methylenetetrahydrofolate + dUMP + FADH2 => FAD + H+ + Tetrahydrofolate + dTMP | cytosol | 2.1.1.148 | - | -
ATP:dTMP phosphotransferase | ATP + H+ + dTMP <=> ADP + dTDP | cytosol | 2.7.4.12, 2.7.4.13, 2.7.4.9 | DEBA_RS01150 | -
ATP:dTDP phosphotransferase | ATP + dTDP <=> ADP + TTP | cytosol | 2.7.4.6 | DEBA_RS12175 | -
UTP:ammonia ligase(ADP-forming) | ATP + NH3 + UTP <=> ADP + Phosphate + CTP + 2 H+ | cytosol | 6.3.4.2 | DEBA_RS07390 | -
ATP:dCMP phosphotransferase | ATP + H+ + dCMP <=> ADP + dCDP | cytosol | 2.7.4.14, 2.7.4.25 | DEBA_RS07255 and DEBA_RS01585 and DEBA_RS01590 and DEBA_RS13510 and DEBA_RS04215 | -
Orotidine-5'-phosphate:diphosphate phospho-alpha-D-ribosyl-transferase | PRPP + Orotate => PPi + H+ + Orotidylic acid | cytosol | 2.4.2.10 | DEBA_RS15335 | -
orotidine-5'-phosphate carboxy-lyase (UMP-forming) | H+ + Orotidylic acid => CO2 + UMP | cytosol | 4.1.1.23 | DEBA_RS14450 | -
(S)-Dihydroorotate amidohydrolase | H2O + S-Dihydroorotate <=> H+ + N-Carbamoyl-L-aspartate | cytosol | 3.5.2.3 | DEBA_RS13220 | -
ITP:cytidine 5'-phosphotransferase | ITP + Cytidine <=> CMP + H+ + IDP | cytosol | 2.7.1.48 | DEBA_RS07255 and DEBA_RS01585 and DEBA_RS01590 and DEBA_RS13510 and DEBA_RS04215 | -
hydrogen-carbonate:L-glutamine amido-ligase (ADP-forming, carbamate-phosphorylating) | H2O + 2 ATP + L-Glutamine + H2CO3 => 2 ADP + Phosphate + L-Glutamate + 2 H+ + Carbamoylphosphate | cytosol | 6.3.5.5 | DEBA_RS15620 and DEBA_RS15625 | -
Carbamoyl-phosphate:L-aspartate carbamoyltransferase | L-Aspartate + Carbamoylphosphate => Phosphate + H+ + N-Carbamoyl-L-aspartate | cytosol | 2.1.3.2 | DEBA_RS13215 | -
Deoxycytidine aminohydrolase | H2O + H+ + Deoxycytidine => NH3 + Deoxyuridine | cytosol | 3.5.4.14, 3.5.4.5 | DEBA_RS01220 | -
Cytidine aminohydrolase | H2O + H+ + Cytidine => NH3 + Uridine | cytosol | 3.5.4.5 | DEBA_RS01220 | -
ATP:UDP phosphotransferase | ATP + UDP <=> ADP + UTP | cytosol | 2.7.4.6 | DEBA_RS12175 | -
UTP:L-glutamine amido-ligase (ADP-forming) | H2O + ATP + L-Glutamine + UTP => ADP + Phosphate + L-Glutamate + CTP + 2 H+ | cytosol | 6.3.4.2 | DEBA_RS07390 | -

Genes: DEBA_RS07255, DEBA_RS01585, DEBA_RS01590, DEBA_RS13510, DEBA_RS04215, DEBA_RS12175, DEBA_RS03490, DEBA_RS14450, DEBA_RS15335, DEBA_RS13220, DEBA_RS04495, DEBA_RS04115, DEBA_RS03670, DEBA_RS04850, DEBA_RS09230, DEBA_RS07390, DEBA_RS13215, DEBA_RS15620, DEBA_RS15625, DEBA_RS01220, DEBA_RS02230, DEBA_RS01870, DEBA_RS04515, DEBA_RS01150, DEBA_RS09515, DEBA_RS05675